P1_F7 (Mvgnu/glyclact): Arginine and proline metabolism
Organism: an organism or community that the file does not name
29 reactions and 38 genes.
The model file names no subsystems; reactions are grouped by the subsystem or pathway that their identifiers have in BiGG, VMH, KEGG or MetaCyc, so a group may be only a fragment of its pathway.

1. Acetylornithine deacetylase, EC 3.5.1.14, 3.5.1.16
   N2-Acetyl-L-ornithine + H2O -> Acetate + Ornithine  (cytosol)
   Genes: GPOEDKCD_02089 or GPOEDKCD_03261

2. Ornithine transaminase, EC 2.6.1.13
   2-Oxoglutarate + Ornithine <-> L-Glutamate 5-semialdehyde + L-Glutamate  (cytosol)

3. L-glutamate 5-semialdehyde dehydratase (spontaneous)
   L-Glutamate 5-semialdehyde -> 1-Pyrroline-5-carboxylate + H2O + H+  (cytosol)
   Genes: none (spontaneous)

4. 1-pyrroline-5-carboxylate dehydrogenase, EC 1.2.1.88, 1.5.1.12
   1-Pyrroline-5-carboxylate + 2 H2O + NAD+ -> L-Glutamate + H+ + NADH  (cytosol)
   Genes: GPOEDKCD_02137

5. N-acetylglutamate synthase, EC 2.3.1.1
   Acetyl-CoA + L-Glutamate -> N-Acetyl-L-glutamate + CoA + H+  (cytosol)
   Genes: GPOEDKCD_02510 or GPOEDKCD_02969

6. Acetylglutamate kinase, EC 2.7.2.8
   N-Acetyl-L-glutamate + ATP -> N-Acetyl-L-glutamyl 5-phosphate + ADP  (cytosol)
   Genes: GPOEDKCD_02509

7. N-acetyl-g-glutamyl-phosphate reductase, EC 1.2.1.38
   N-Acetyl-L-glutamate 5-semialdehyde + NADP+ + Phosphate <-> N-Acetyl-L-glutamyl 5-phosphate + H+ + NADPH  (cytosol)
   Genes: GPOEDKCD_02511

8. Acetylornithine transaminase, EC 2.6.1.11
   N2-Acetyl-L-ornithine + 2-Oxoglutarate <-> N-Acetyl-L-glutamate 5-semialdehyde + L-Glutamate  (cytosol)
   Genes: GPOEDKCD_02508

9. Glutamate 5-kinase, EC 2.7.2.11
   ATP + L-Glutamate -> ADP + L-Glutamate 5-phosphate  (cytosol)
   Genes: GPOEDKCD_02241 or GPOEDKCD_02882

10. Glutamate-5-semialdehyde dehydrogenase, EC 1.2.1.41
   L-Glutamate 5-phosphate + H+ + NADPH -> L-Glutamate 5-semialdehyde + NADP+ + Phosphate  (cytosol)
   Genes: GPOEDKCD_02242 or GPOEDKCD_02883

11. Pyrroline-5-carboxylate reductase, EC 1.5.1.2
   1-Pyrroline-5-carboxylate + 2 H+ + NADPH -> NADP+ + L-Proline  (cytosol)
   Genes: GPOEDKCD_00021 or GPOEDKCD_02240 or GPOEDKCD_02859

12. Proline oxidase  L proline  NAD, EC 1.5.1.2, 1.5.99.8
   NAD+ + L-Proline -> 1-Pyrroline-5-carboxylate + 2 H+ + NADH  (cytosol)
   Genes: GPOEDKCD_02138

13. PROR
   L-Proline <-> D-Proline + H+  (cytosol)
   Genes: GPOEDKCD_02581

14. Adenosylmethionine decarboxylase, EC 4.1.1.50
   S-Adenosyl-L-methionine + H+ -> S-Adenosylmethioninamine + CO2  (cytosol)
   Genes: GPOEDKCD_00492

15. Spermidine synthase, EC 2.5.1.16
   S-Adenosylmethioninamine + Putrescine -> 5-Methylthioadenosine + H+ + Spermidine  (cytosol)
   Genes: GPOEDKCD_01397

16. Methylthioadenosine nucleosidase, EC 3.2.2.16, 3.2.2.9
   5-Methylthioadenosine + H2O -> 5-Methylthio-D-ribose + Adenine  (cytosol)
   Genes: GPOEDKCD_00295

17. 5-methylthioribose kinase, EC 2.7.1.100
   5-Methylthio-D-ribose + ATP -> 5-Methylthio-5-deoxy-D-ribose 1-phosphate + ADP + H+  (cytosol)
   Genes: GPOEDKCD_02926

18. 5-methylthioribose-1-phosphate isomerase, EC 5.3.1.23
   5-Methylthio-5-deoxy-D-ribose 1-phosphate <-> 5-Methylthio-5-deoxy-D-ribulose 1-phosphate  (cytosol)
   Genes: GPOEDKCD_02925

19. 5-Methylthio-5-deoxy-D-ribulose 1-phosphate dehydratase, EC 4.2.1.109
   5-Methylthio-5-deoxy-D-ribulose 1-phosphate -> 2,3-diketo-5-methylthio-1-phosphopentane + H2O  (cytosol)
   Genes: GPOEDKCD_02932

20. Aminopeptidase (pro-gly)
   H2O + L-Prolinylglycine -> Glycine + L-Proline  (cytosol)
   Genes: GPOEDKCD_03124

21. Argininosuccinate synthase, EC 6.3.4.5
   L-Aspartate + ATP + L-Citrulline -> AMP + N(omega)-(L-Arginino)succinate + H+ + Diphosphate  (cytosol)
   Genes: GPOEDKCD_00522

22. Argininosuccinate lyase, EC 4.3.2.1
   N(omega)-(L-Arginino)succinate <-> L-Arginine + Fumarate  (cytosol)
   Genes: GPOEDKCD_00521

23. Arginine decarboxylase, EC 4.1.1.19
   L-Arginine + H+ -> Agmatine + CO2  (cytosol)
   Genes: GPOEDKCD_01622

24. Agmatinase, EC 3.5.3.11
   Agmatine + H2O -> Putrescine + Urea  (cytosol)
   Genes: GPOEDKCD_01398

25. Putrescine Transaminase, EC 2.6.1.29, 2.6.1.82
   2-Oxoglutarate + Putrescine -> 4-Aminobutanal + L-Glutamate  (cytosol)
   Genes: GPOEDKCD_03330

26. Aminobutyraldehyde dehydrogenase, EC 1.2.1.-, 1.2.1.19, 1.2.1.3
   4-Aminobutanal + H2O + NAD+ -> 4-Aminobutanoate + 2 H+ + NADH  (cytosol)
   Genes: GPOEDKCD_01340 or GPOEDKCD_02048 or GPOEDKCD_02296

27. 4-aminobutyrate transaminase, EC 2.6.1.19
   4-Aminobutanoate + 2-Oxoglutarate -> L-Glutamate + Succinic semialdehyde  (cytosol)
   Genes: GPOEDKCD_02075

28. Succinate-semialdehyde dehydrogenase (NADP), EC 1.2.1.16, 1.2.1.79
   H2O + NADP+ + Succinic semialdehyde -> 2 H+ + NADPH + Succinate  (cytosol)
   Genes: GPOEDKCD_02073 or GPOEDKCD_02296

29. Carbamoyl-phosphate synthase (glutamine-hydrolysing), EC 6.3.5.5
   2 ATP + L-Glutamine + H2O + Bicarbonate -> 2 ADP + Carbamoyl phosphate + L-Glutamate + 2 H+ + Phosphate  (cytosol)
   Genes: (GPOEDKCD_01718 and GPOEDKCD_01719) or (GPOEDKCD_02506 and GPOEDKCD_02507)

Genes: GPOEDKCD_02075, GPOEDKCD_01340, GPOEDKCD_02048, GPOEDKCD_02296, GPOEDKCD_02509, GPOEDKCD_02510, GPOEDKCD_02969, GPOEDKCD_02089, GPOEDKCD_03261, GPOEDKCD_02508, GPOEDKCD_00492, GPOEDKCD_01398, GPOEDKCD_02511, GPOEDKCD_03124, GPOEDKCD_01622, GPOEDKCD_00521, GPOEDKCD_00522, GPOEDKCD_01718, GPOEDKCD_01719, GPOEDKCD_02506, GPOEDKCD_02507, GPOEDKCD_02242, GPOEDKCD_02883, GPOEDKCD_02241, GPOEDKCD_02882, GPOEDKCD_02932, GPOEDKCD_00295, GPOEDKCD_02925, GPOEDKCD_02926, GPOEDKCD_02137, GPOEDKCD_00021, GPOEDKCD_02240, GPOEDKCD_02859, GPOEDKCD_02138, GPOEDKCD_02581, GPOEDKCD_03330, GPOEDKCD_01397, GPOEDKCD_02073